AGORA2 Prevotella denticola DSM20614: Pentose phosphate pathway
Organism: Prevotella denticola DSM20614
9 reactions and 11 genes.
Reactions are grouped by the subsystem they have in other AGORA2 strains.

1. 2-Deoxy-D-ribose-5-phosphate acetaldehyde-lyase, EC 4.1.2.4
   2-deoxy-D-ribose 5-phosphate(2-) <-> Acetaldehyde + Glyceraldehyde 3-phosphate  (cytoplasm)
   Genes: g.207238.CDS.1209

2. Transketolase, EC 2.2.1.1
   alpha-D-Ribose 5-phosphate + D-xylulose 5-phosphate(2-) <-> Glyceraldehyde 3-phosphate + Sedoheptulose 7-phosphate  (cytoplasm)
   Genes: g.207238.CDS.702

3. Transketolase, EC 2.2.1.1
   D-Erythrose 4-phosphate + D-xylulose 5-phosphate(2-) <-> D-Fructose 6-phosphate + Glyceraldehyde 3-phosphate  (cytoplasm)
   Genes: g.207238.CDS.702

4. ATPSedoheptulose 7-phosphate 1-phosphotransferase, EC 2.7.1.11
   ATP + Sedoheptulose 7-phosphate -> ADP + proton + Sedoheptulose 1,7-bisphosphate  (cytoplasm)
   Genes: g.207238.CDS.1382 or g.207238.CDS.88 or g.207238.CDS.427

5. Sedoheptulose 1,7-bisphosphate D-glyceraldehyde-3-phosphate-lyase, EC 4.1.2.13
   Sedoheptulose 1,7-bisphosphate <-> Dihydroxyacetone phosphate + D-Erythrose 4-phosphate  (cytoplasm)
   Genes: g.207238.CDS.651

6. Phosphopentomutase, EC 5.4.2.-, 5.4.2.2, 5.4.2.7
   alpha-D-Ribose 1-phosphate <-> alpha-D-Ribose 5-phosphate  (cytoplasm)
   Genes: g.207238.CDS.1258

7. Phosphoribosylpyrophosphate Synthetase, EC 2.7.6.1
   ATP + alpha-D-Ribose 5-phosphate <-> AMP + proton + 5-Phospho-alpha-D-ribose 1-diphosphate  (cytoplasm)
   Genes: g.207238.CDS.2056

8. Ribose-5-Phosphate Isomerase, EC 5.3.1.6
   alpha-D-Ribose 5-phosphate <-> D-ribulose 5-phosphate(2-)  (cytoplasm)
   Genes: g.207238.CDS.783

9. Ribulose 5-Phosphate 3-Epimerase, EC 5.1.3.1
   D-ribulose 5-phosphate(2-) <-> D-xylulose 5-phosphate(2-)  (cytoplasm)
   Genes: g.207238.CDS.463 or g.207238.CDS.359